Fatty acid metabolism - Maridesulfovibrio salexigens
KEGG pathway dsa01212
Organism: Maridesulfovibrio salexigens (Prokaryotes > Bacteria > Thermodesulfobacteriota > Maridesulfovibrio)
Projected from a reference pathway through KEGG orthologs, so not all of it need apply to this organism.
Class: Pathway map

Fatty acid biosynthesis, elongation (module M00083, complete in this genome)
Step 1: Acetyl-[acyl-carrier protein] + Malonyl-[acyl-carrier protein] => Acetoacetyl-[acp]. Acetyl-[acyl-carrier protein] + Malonyl-[acyl-carrier protein] <=> Acetoacetyl-[acp] + CO2 + Acyl-carrier protein (R04355, EC 2.3.1.179, 2.3.1.41). Catalysed by 3-oxoacyl-[acyl-carrier-protein] synthase I: Desal_0540; 3-oxoacyl-[acyl-carrier-protein] synthase II: Desal_0523, Desal_0538, Desal_0658.
Step 2: Acetoacetyl-[acp] => (3R)-3-Hydroxybutanoyl-[acyl-carrier protein]. (3R)-3-Hydroxybutanoyl-[acyl-carrier protein] + NADP+ <=> Acetoacetyl-[acp] + NADPH + H+ (R04533, EC 1.1.1.100). Catalysed by 3-oxoacyl-[acyl-carrier protein] reductase: Desal_0541, Desal_0576, Desal_0660, Desal_1839.
Step 3: (3R)-3-Hydroxybutanoyl-[acyl-carrier protein] => But-2-enoyl-[acyl-carrier protein]. (3R)-3-Hydroxybutanoyl-[acyl-carrier protein] <=> But-2-enoyl-[acyl-carrier protein] + H2O (R04428, EC 4.2.1.59). Catalysed by 3-hydroxyacyl-[acyl-carrier-protein] dehydratase: Desal_0529, Desal_2521.
Step 4: But-2-enoyl-[acyl-carrier protein] => Butyryl-[acp]. Butyryl-[acp] + NAD+ <=> But-2-enoyl-[acyl-carrier protein] + NADH + H+ (R04429, EC 1.3.1.9). Catalysed by enoyl-[acyl-carrier protein] reductase I: Desal_2022. Alternatively: Butyryl-[acp] + NADP+ <=> But-2-enoyl-[acyl-carrier protein] + NADPH + H+ (R04430, EC 1.3.1.10). Catalysed by enoyl-[acyl-carrier protein] reductase I: Desal_2022.
Step 5: Butyryl-[acp] + Malonyl-[acyl-carrier protein] => 3-Oxohexanoyl-[acp]. Butyryl-[acp] + Malonyl-[acyl-carrier protein] <=> 3-Oxohexanoyl-[acp] + CO2 + Acyl-carrier protein (R04952, EC 2.3.1.179, 2.3.1.41). Catalysed by 3-oxoacyl-[acyl-carrier-protein] synthase I: Desal_0540; 3-oxoacyl-[acyl-carrier-protein] synthase II: Desal_0523, Desal_0538, Desal_0658.
Step 6: 3-Oxohexanoyl-[acp] => (3R)-3-Hydroxyhexanoyl-[acyl-carrier protein]. (3R)-3-Hydroxyhexanoyl-[acyl-carrier protein] + NADP+ <=> 3-Oxohexanoyl-[acp] + NADPH + H+ (R04953, EC 1.1.1.100). Catalysed by 3-oxoacyl-[acyl-carrier protein] reductase: Desal_0541, Desal_0576, Desal_0660, Desal_1839.
Step 7: (3R)-3-Hydroxyhexanoyl-[acyl-carrier protein] => trans-Hex-2-enoyl-[acp]. (3R)-3-Hydroxyhexanoyl-[acyl-carrier protein] <=> trans-Hex-2-enoyl-[acp] + H2O (R04954, EC 4.2.1.59). Catalysed by 3-hydroxyacyl-[acyl-carrier-protein] dehydratase: Desal_0529, Desal_2521.
Step 8: trans-Hex-2-enoyl-[acp] => Hexanoyl-[acp]. Hexanoyl-[acp] + NAD+ <=> trans-Hex-2-enoyl-[acp] + NADH + H+ (R04955, EC 1.3.1.9). Catalysed by enoyl-[acyl-carrier protein] reductase I: Desal_2022. Alternatively: Hexanoyl-[acp] + NADP+ <=> trans-Hex-2-enoyl-[acp] + NADPH + H+ (R04956, EC 1.3.1.10). Catalysed by enoyl-[acyl-carrier protein] reductase I: Desal_2022.
Step 9: Hexanoyl-[acp] + Malonyl-[acyl-carrier protein] => 3-Oxooctanoyl-[acp]. Hexanoyl-[acp] + Malonyl-[acyl-carrier protein] <=> 3-Oxooctanoyl-[acp] + CO2 + Acyl-carrier protein (R04957, EC 2.3.1.179, 2.3.1.41). Catalysed by 3-oxoacyl-[acyl-carrier-protein] synthase I: Desal_0540; 3-oxoacyl-[acyl-carrier-protein] synthase II: Desal_0523, Desal_0538, Desal_0658.
Step 10: 3-Oxooctanoyl-[acp] => (3R)-3-Hydroxyoctanoyl-[acyl-carrier protein]. (3R)-3-Hydroxyoctanoyl-[acyl-carrier protein] + NADP+ <=> 3-Oxooctanoyl-[acp] + NADPH + H+ (R04536, EC 1.1.1.100). Catalysed by 3-oxoacyl-[acyl-carrier protein] reductase: Desal_0541, Desal_0576, Desal_0660, Desal_1839.
Step 11: (3R)-3-Hydroxyoctanoyl-[acyl-carrier protein] => trans-Oct-2-enoyl-[acp]. (3R)-3-Hydroxyoctanoyl-[acyl-carrier protein] <=> trans-Oct-2-enoyl-[acp] + H2O (R04537, EC 4.2.1.59). Catalysed by 3-hydroxyacyl-[acyl-carrier-protein] dehydratase: Desal_0529, Desal_2521.
Step 12: trans-Oct-2-enoyl-[acp] => Octanoyl-[acp]. Octanoyl-[acp] + NAD+ <=> trans-Oct-2-enoyl-[acp] + NADH + H+ (R04958, EC 1.3.1.9). Catalysed by enoyl-[acyl-carrier protein] reductase I: Desal_2022. Alternatively: Octanoyl-[acp] + NADP+ <=> trans-Oct-2-enoyl-[acp] + NADPH + H+ (R04959, EC 1.3.1.10). Catalysed by enoyl-[acyl-carrier protein] reductase I: Desal_2022.
Step 13: Octanoyl-[acp] + Malonyl-[acyl-carrier protein] => 3-Oxodecanoyl-[acp]. Octanoyl-[acp] + Malonyl-[acyl-carrier protein] <=> 3-Oxodecanoyl-[acp] + CO2 + Acyl-carrier protein (R04960, EC 2.3.1.179, 2.3.1.41). Catalysed by 3-oxoacyl-[acyl-carrier-protein] synthase I: Desal_0540; 3-oxoacyl-[acyl-carrier-protein] synthase II: Desal_0523, Desal_0538, Desal_0658.
Step 14: 3-Oxodecanoyl-[acp] => (3R)-3-Hydroxydecanoyl-[acyl-carrier protein]. (3R)-3-Hydroxydecanoyl-[acyl-carrier protein] + NADP+ <=> 3-Oxodecanoyl-[acp] + NADPH (R04534, EC 1.1.1.100). Catalysed by 3-oxoacyl-[acyl-carrier protein] reductase: Desal_0541, Desal_0576, Desal_0660, Desal_1839.
Step 15: (3R)-3-Hydroxydecanoyl-[acyl-carrier protein] => trans-Dec-2-enoyl-[acp]. (3R)-3-Hydroxydecanoyl-[acyl-carrier protein] <=> trans-Dec-2-enoyl-[acp] + H2O (R04535, EC 4.2.1.59). Catalysed by 3-hydroxyacyl-[acyl-carrier-protein] dehydratase: Desal_0529, Desal_2521.
Step 16: trans-Dec-2-enoyl-[acp] => Decanoyl-[acp]. Decanoyl-[acp] + NAD+ <=> trans-Dec-2-enoyl-[acp] + NADH + H+ (R04961, EC 1.3.1.9). Catalysed by enoyl-[acyl-carrier protein] reductase I: Desal_2022. Alternatively: Decanoyl-[acp] + NADP+ <=> trans-Dec-2-enoyl-[acp] + NADPH + H+ (R04962, EC 1.3.1.10). Catalysed by enoyl-[acyl-carrier protein] reductase I: Desal_2022.
Step 17: Decanoyl-[acp] + Malonyl-[acyl-carrier protein] => 3-Oxododecanoyl-[acp]. Decanoyl-[acp] + Malonyl-[acyl-carrier protein] <=> 3-Oxododecanoyl-[acp] + CO2 + Acyl-carrier protein (R04963, EC 2.3.1.179, 2.3.1.41). Catalysed by 3-oxoacyl-[acyl-carrier-protein] synthase I: Desal_0540; 3-oxoacyl-[acyl-carrier-protein] synthase II: Desal_0523, Desal_0538, Desal_0658.
Step 18: 3-Oxododecanoyl-[acp] => (3R)-3-Hydroxydodecanoyl-[acyl-carrier protein]. (3R)-3-Hydroxydodecanoyl-[acyl-carrier protein] + NADP+ <=> 3-Oxododecanoyl-[acp] + NADPH + H+ (R04964, EC 1.1.1.100). Catalysed by 3-oxoacyl-[acyl-carrier protein] reductase: Desal_0541, Desal_0576, Desal_0660, Desal_1839.
Step 19: (3R)-3-Hydroxydodecanoyl-[acyl-carrier protein] => trans-Dodec-2-enoyl-[acp]. (3R)-3-Hydroxydodecanoyl-[acyl-carrier protein] <=> trans-Dodec-2-enoyl-[acp] + H2O (R04965, EC 4.2.1.59). Catalysed by 3-hydroxyacyl-[acyl-carrier-protein] dehydratase: Desal_0529, Desal_2521.
Step 20: trans-Dodec-2-enoyl-[acp] => Dodecanoyl-[acyl-carrier protein]. Dodecanoyl-[acyl-carrier protein] + NAD+ <=> trans-Dodec-2-enoyl-[acp] + NADH + H+ (R04724, EC 1.3.1.9). Catalysed by enoyl-[acyl-carrier protein] reductase I: Desal_2022. Alternatively: Dodecanoyl-[acyl-carrier protein] + NADP+ <=> trans-Dodec-2-enoyl-[acp] + NADPH + H+ (R04725, EC 1.3.1.10). Catalysed by enoyl-[acyl-carrier protein] reductase I: Desal_2022.
Step 21: Dodecanoyl-[acyl-carrier protein] + Malonyl-[acyl-carrier protein] => 3-Oxotetradecanoyl-[acp]. Dodecanoyl-[acyl-carrier protein] + Malonyl-[acyl-carrier protein] <=> 3-Oxotetradecanoyl-[acp] + CO2 + Acyl-carrier protein (R04726, EC 2.3.1.179, 2.3.1.41). Catalysed by 3-oxoacyl-[acyl-carrier-protein] synthase I: Desal_0540; 3-oxoacyl-[acyl-carrier-protein] synthase II: Desal_0523, Desal_0538, Desal_0658.
Step 22: 3-Oxotetradecanoyl-[acp] => (3R)-3-Hydroxytetradecanoyl-[acyl-carrier protein]. (3R)-3-Hydroxytetradecanoyl-[acyl-carrier protein] + NADP+ <=> 3-Oxotetradecanoyl-[acp] + NADPH + H+ (R04566, EC 1.1.1.100). Catalysed by 3-oxoacyl-[acyl-carrier protein] reductase: Desal_0541, Desal_0576, Desal_0660, Desal_1839.
Step 23: (3R)-3-Hydroxytetradecanoyl-[acyl-carrier protein] => trans-Tetradec-2-enoyl-[acp]. (3R)-3-Hydroxytetradecanoyl-[acyl-carrier protein] <=> trans-Tetradec-2-enoyl-[acp] + H2O (R04568, EC 4.2.1.59). Catalysed by 3-hydroxyacyl-[acyl-carrier-protein] dehydratase: Desal_0529, Desal_2521.
Step 24: trans-Tetradec-2-enoyl-[acp] => Tetradecanoyl-[acp]. Tetradecanoyl-[acp] + NAD+ <=> trans-Tetradec-2-enoyl-[acp] + NADH + H+ (R04966, EC 1.3.1.9). Catalysed by enoyl-[acyl-carrier protein] reductase I: Desal_2022. Alternatively: Tetradecanoyl-[acp] + NADP+ <=> trans-Tetradec-2-enoyl-[acp] + NADPH + H+ (R04967, EC 1.3.1.10). Catalysed by enoyl-[acyl-carrier protein] reductase I: Desal_2022.
Step 25: Tetradecanoyl-[acp] + Malonyl-[acyl-carrier protein] => 3-Oxohexadecanoyl-[acp]. Tetradecanoyl-[acp] + Malonyl-[acyl-carrier protein] <=> 3-Oxohexadecanoyl-[acp] + CO2 + Acyl-carrier protein (R04968, EC 2.3.1.179, 2.3.1.41). Catalysed by 3-oxoacyl-[acyl-carrier-protein] synthase I: Desal_0540; 3-oxoacyl-[acyl-carrier-protein] synthase II: Desal_0523, Desal_0538, Desal_0658.
Step 26: 3-Oxohexadecanoyl-[acp] => (3R)-3-Hydroxypalmitoyl-[acyl-carrier protein]. (3R)-3-Hydroxypalmitoyl-[acyl-carrier protein] + NADP+ <=> 3-Oxohexadecanoyl-[acp] + NADPH + H+ (R04543, EC 1.1.1.100). Catalysed by 3-oxoacyl-[acyl-carrier protein] reductase: Desal_0541, Desal_0576, Desal_0660, Desal_1839.
Step 27: (3R)-3-Hydroxypalmitoyl-[acyl-carrier protein] => trans-Hexadec-2-enoyl-[acp]. (3R)-3-Hydroxypalmitoyl-[acyl-carrier protein] <=> trans-Hexadec-2-enoyl-[acp] + H2O (R04544, EC 4.2.1.59). Catalysed by 3-hydroxyacyl-[acyl-carrier-protein] dehydratase: Desal_0529, Desal_2521.
Step 28: trans-Hexadec-2-enoyl-[acp] => Hexadecanoyl-[acp]. Hexadecanoyl-[acp] + NAD+ <=> trans-Hexadec-2-enoyl-[acp] + NADH + H+ (R04969, EC 1.3.1.9). Catalysed by enoyl-[acyl-carrier protein] reductase I: Desal_2022. Alternatively: Hexadecanoyl-[acp] + NADP+ <=> trans-Hexadec-2-enoyl-[acp] + NADPH + H+ (R04970, EC 1.3.1.10). Catalysed by enoyl-[acyl-carrier protein] reductase I: Desal_2022.

Fatty acid biosynthesis, initiation (module M00082, partly present)
Step 1: Acetyl-CoA => Malonyl-CoA. ATP + Acetyl-CoA + HCO3- <=> ADP + Orthophosphate + Malonyl-CoA (R00742, EC 6.4.1.2). Catalysed by acetyl-CoA carboxylase carboxyl transferase subunit alpha: Desal_2328, Desal_2841.
Step 2: Malonyl-CoA => Malonyl-[acyl-carrier protein]. Malonyl-CoA + Acyl-carrier protein <=> CoA + Malonyl-[acyl-carrier protein] (R01626, EC 2.3.1.39). Catalysed by [acyl-carrier-protein] S-malonyltransferase: Desal_3757.
Step 3: From the substrate of step 1: Acetyl-CoA => Acetyl-[acyl-carrier protein]. Reaction R01624. No gene is listed for this step.
Step 4: Acetyl-[acyl-carrier protein] + Malonyl-[acyl-carrier protein] => Acetoacetyl-[acp]. Reaction R04355 (Desal_0540, Desal_0523, Desal_0538, Desal_0658), as in step 1 of module M00083.
  Alternative to steps 3-4: Acetyl-CoA + Malonyl-[acyl-carrier protein] => Acetoacetyl-[acp]. Acetyl-CoA + Malonyl-[acyl-carrier protein] <=> Acetoacetyl-[acp] + CoA + CO2 (R10707, EC 2.3.1.180). Catalysed by 3-oxoacyl-[acyl-carrier-protein] synthase III: Desal_0661, Desal_3652.

Further reactions
  Hexadecanoic acid => Palmitoyl-CoA. ATP + Hexadecanoic acid + CoA <=> AMP + Palmitoyl-CoA + Diphosphate (R01280, EC 6.2.1.3). Catalysed by long-chain-fatty-acid---CoA ligase: Desal_0521, Desal_0743, Desal_2464.
  Hexadecanoyl-[acp] => 3-Oxostearoyl-[acp]. Hexadecanoyl-[acp] + Malonyl-[acyl-carrier protein] <=> 3-Oxostearoyl-[acp] + Acyl-carrier protein + CO2 (R07762, EC 2.3.1.179, 2.3.1.41). Catalysed by 3-oxoacyl-[acyl-carrier-protein] synthase I: Desal_0540; 3-oxoacyl-[acyl-carrier-protein] synthase II: Desal_0523, Desal_0538, Desal_0658.
  3-Oxostearoyl-[acp] => (3R)-3-Hydroxyoctadecanoyl-[acyl-carrier protein]. 3-Oxostearoyl-[acp] + NADPH + H+ <=> (3R)-3-Hydroxyoctadecanoyl-[acyl-carrier protein] + NADP+ (R07763, EC 1.1.1.100). Catalysed by 3-oxoacyl-[acyl-carrier protein] reductase: Desal_0541, Desal_0576, Desal_0660, Desal_1839.
  (3R)-3-Hydroxyoctadecanoyl-[acyl-carrier protein] => (2E)-Octadecenoyl-[acp]. (3R)-3-Hydroxyoctadecanoyl-[acyl-carrier protein] <=> (2E)-Octadecenoyl-[acp] + H2O (R07764, EC 2.3.1.-, 4.2.1.-). Catalysed by 3-hydroxyacyl-[acyl-carrier-protein] dehydratase: Desal_0529, Desal_2521.
  (2E)-Octadecenoyl-[acp] => Octadecanoyl-[acyl-carrier protein]. (2E)-Octadecenoyl-[acp] + NADH + H+ <=> Octadecanoyl-[acyl-carrier protein] + NAD+ (R07765, EC 1.3.1.9). Catalysed by enoyl-[acyl-carrier protein] reductase I: Desal_2022.

Modules complete in this genome
  beta-Oxidation, acyl-CoA synthesis (M00086)
  Fatty acid biosynthesis, elongation (M00083)
